Glycerophospholipid metabolism in an organism or community that the file does not name
Subsystem of BF_SR_Cellulose (itsamit/BovineGut), a genome-scale metabolic model of an organism or community that the file does not name. It holds 15 reactions and 13 genes.
The model file names no subsystems; reactions are grouped by the subsystem or pathway that their identifiers have in BiGG, VMH, KEGG or MetaCyc, so a group may be only a fragment of its pathway.

- Aminoethanol → Acetaldehyde + NH3 in the c0sr. ethanolamine ammonia lyase acetaldehyde forming (EC 4.3.1.7), encoded by fig|6666666.1104745.peg.1768.
- NADP + Glycerol-3-phosphate ⇌ NADPH + H+ + Glycerone-phosphate in the c0sr. sn-Glycerol-3-phosphate:NADP+ 2-oxidoreductase (EC 1.1.1.94), encoded by fig|6666666.1104745.peg.66 or fig|6666666.1104745.peg.66.
- NAD + Glycerol-3-phosphate ⇌ NADH + H+ + Glycerone-phosphate in the c0sr. sn-Glycerol-3-phosphate:NAD+ 2-oxidoreductase (EC 1.1.1.8, 1.1.1.94), encoded by fig|6666666.1104745.peg.66 or fig|6666666.1104745.peg.66.
- Acyl-CoA + Glycerone-phosphate ⇌ Acylglycerone phosphate + CoA in the c0sr. Acyl-CoA:glycerone-phosphate O-acyltransferase (EC 2.3.1.42), encoded by fig|6666666.1104745.peg.2593.
- FAD + H+ + Glycerol-3-phosphate ⇌ Glycerone-phosphate + FADH2 in the c0sr. sn-Glycerol-3-phosphate:(acceptor) 2-oxidoreductase (EC 1.1.5.3, 1.1.99.5), encoded by fig|6666666.1104745.peg.2671 or fig|6666666.1104745.peg.2670.
- Phosphoethanolamine + CTP ⇌ PPi + CDPethanolamine in the c0sr. CTP:ethanolamine-phosphate cytidylyltransferase (EC 2.7.7.14), encoded by fig|6666666.1104745.peg.1216.
- Glycerophosphocholine + H2O → Choline + H+ + Glycerol-3-phosphate in the c0bf. sn-Glycero-3-phosphocholine glycerophosphohydrolase (EC 3.1.4.2, 3.1.4.46), encoded by fig|6666666.1032887.peg.2800 or fig|6666666.1032887.peg.970.
- NADP + Glycerol-3-phosphate ⇌ NADPH + H+ + Glycerone-phosphate in the c0bf. sn-Glycerol-3-phosphate:NADP+ 2-oxidoreductase (EC 1.1.1.94), encoded by fig|6666666.1032887.peg.576 or fig|6666666.1032887.peg.576.
- NAD + Glycerol-3-phosphate ⇌ NADH + H+ + Glycerone-phosphate in the c0bf. sn-Glycerol-3-phosphate:NAD+ 2-oxidoreductase (EC 1.1.1.8, 1.1.1.94), encoded by fig|6666666.1032887.peg.576 or fig|6666666.1032887.peg.576.
- Acyl-CoA + Glycerone-phosphate ⇌ Acylglycerone phosphate + CoA in the c0bf. Acyl-CoA:glycerone-phosphate O-acyltransferase (EC 2.3.1.42), encoded by fig|6666666.1032887.peg.1702.
- FAD + H+ + Glycerol-3-phosphate ⇌ FADH2 + Glycerone-phosphate in the c0bf. sn-Glycerol-3-phosphate:(acceptor) 2-oxidoreductase (EC 1.1.5.3, 1.1.99.5), encoded by fig|6666666.1032887.peg.335.
- CTP + Glycerol-3-phosphate → CDPglycerol + PPi in the c0bf. CTP:sn-glycerol-3-phosphate cytidylyltransferase (EC 2.7.7.39), encoded by unknown gene.
- Phosphoethanolamine + CTP ⇌ PPi + CDPethanolamine in the c0bf. CTP:ethanolamine-phosphate cytidylyltransferase (EC 2.7.7.14), encoded by fig|6666666.1032887.peg.2305.
- H2O + Glycerophosphoethanolamine → H+ + Glycerol-3-phosphate + Aminoethanol in the c0bf. sn-Glycero-3-phosphoethanolamine glycerophosphohydrolase (EC 3.1.4.2, 3.1.4.46), encoded by fig|6666666.1032887.peg.970 or fig|6666666.1032887.peg.2800.
- Aminoethanol → Acetaldehyde + NH3 in the c0bf. ethanolamine ammonia lyase acetaldehyde forming (EC 4.3.1.7), encoded by fig|6666666.1032887.peg.1509.

Genes: fig|6666666.1104745.peg.1768, fig|6666666.1104745.peg.66, fig|6666666.1104745.peg.1216, fig|6666666.1104745.peg.2593, fig|6666666.1104745.peg.2671, fig|6666666.1104745.peg.2670, fig|6666666.1032887.peg.1509, fig|6666666.1032887.peg.576, fig|6666666.1032887.peg.2800, fig|6666666.1032887.peg.970, fig|6666666.1032887.peg.2305, fig|6666666.1032887.peg.1702, fig|6666666.1032887.peg.335